Nucleotide salvage pathway in Clostridiaceae nov ERR2221345
Subsystem of AGORA2 Clostridiaceae nov ERR2221345, a genome-scale metabolic model of Clostridiaceae nov ERR2221345, version 2.01. It holds 4 reactions and 5 genes.

1. Adenine Phosphoribosyltransferase (ADPT), EC 2.4.2.7, 2.4.2.8
   Adenine + 5-Phospho-alpha-D-ribose 1-diphosphate => AMP + Diphosphate  (cytosol)
   Genes: ERR2221345.contigs.RAST.CDS.2245

2. Guanine Phosphoribosyltransferase (GUAPRT), EC 2.4.2.22, 2.4.2.7, 2.4.2.8
   Guanine + 5-Phospho-alpha-D-ribose 1-diphosphate => GMP + Diphosphate  (cytosol)
   Genes: ERR2221345.contigs.RAST.CDS.132 or ERR2221345.contigs.RAST.CDS.2211

3. Hypoxanthine Phosphoribosyltransferase (Hypoxanthine) (HXPRT), EC 2.4.2.8
   Hypoxanthine + 5-Phospho-alpha-D-ribose 1-diphosphate => IMP + Diphosphate  (cytosol)
   Genes: ERR2221345.contigs.RAST.CDS.2211 or ERR2221345.contigs.RAST.CDS.132

4. uracil phosphoribosyltransferase (UPPRT), EC 2.4.2.9
   5-Phospho-alpha-D-ribose 1-diphosphate + uracil => Diphosphate + UMP  (cytosol)
   Genes: (ERR2221345.contigs.RAST.CDS.220 or ERR2221345.contigs.RAST.CDS.2735) and ERR2221345.contigs.RAST.CDS.2735

Genes: ERR2221345.contigs.RAST.CDS.2245, ERR2221345.contigs.RAST.CDS.132, ERR2221345.contigs.RAST.CDS.2211, ERR2221345.contigs.RAST.CDS.220, ERR2221345.contigs.RAST.CDS.2735